One subsystem of SRR9220656.asm1 (Gibbons-Lab/2021_microbiome_course_data), a genome-scale metabolic model of an organism or community that the file does not name: 10 reactions and 1 gene.
The model file names no subsystems; reactions are grouped by the subsystem or pathway that their identifiers have in BiGG, VMH, KEGG or MetaCyc, so a group may be only a fragment of its pathway.

- H+ + Nicotinamide adenine dinucleotide - reduced + O2 + P-methyltoluene => 4-methylbenzyl alcohol + H2O + Nicotinamide adenine dinucleotide in the cytosol. Toluene monooxygenase  pWW0 (EC 1.14.13.-), no gene assigned.
- 4-methylbenzyl alcohol + Nicotinamide adenine dinucleotide => P-methylbenzaldehyde + H+ + Nicotinamide adenine dinucleotide - reduced in the cytosol. Benzyl alcohol dehydrogenase (EC 1.1.1.21, 1.1.1.90), no gene assigned.
- P-methylbenzaldehyde + H2O + Nicotinamide adenine dinucleotide => 2 H+ + Nicotinamide adenine dinucleotide - reduced + P-toluate in the cytosol. Benzaldehyde dehydrogenase (EC 1.2.1.28, 1.2.1.3, 1.2.1.7), no gene assigned.
- H+ + Nicotinamide adenine dinucleotide - reduced + O2 + P-toluate => Cis-1,2-Dihydroxy-4-methylcyclohexa-3,5-diene-1-carboxylate + Nicotinamide adenine dinucleotide in the cytosol. Benzoate 1 2 dioxygenase (EC 1.14.12.-, 1.14.12.10), no gene assigned.
- Cis-1,2-Dihydroxy-4-methylcyclohexa-3,5-diene-1-carboxylate + Nicotinamide adenine dinucleotide => 4-Methylcatechol + CO2 + Nicotinamide adenine dinucleotide - reduced in the cytosol. 1 2 dihydrodihydroxybenzoate dehydrogenase (EC 1.3.1.67), no gene assigned.
- 4-Methylcatechol + O2 => H+ + 2-Hydroxy-5-methyl-cis,cis-muconic semialdehyde in the cytosol. Catechol 2 3 dioxygenase (EC 1.13.11.2), no gene assigned.
- H2O + 2-Hydroxy-5-methyl-cis,cis-muconic semialdehyde => 2-Hydroxy-cis-hex-2,4-dienoate + Formate + H+ in the cytosol. 2 hydroxymuconic semi aldehyde  p xylene (EC 3.7.1.9), no gene assigned.
- 2-Hydroxy-cis-hex-2,4-dienoate + H2O => 4-Hydroxy-2-oxohexanoic acid in the cytosol. 2 oxopent 4 enoate hydratase p xylene (EC 4.2.1.132, 4.2.1.80), no gene assigned.
- 4-Hydroxy-2-oxohexanoic acid => Propanal + Pyruvate in the cytosol. 4-hydroxy-2-oxopentanoate aldolase(p-xylene) (EC 4.1.2.n4, 4.1.3.39, 4.1.3.43), encoded by k141_199_135.
- H+ + Nicotinamide adenine dinucleotide - reduced + O2 + Toluene => Benzyl alcohol + H2O + Nicotinamide adenine dinucleotide in the cytosol. Toluene monooxygenase  pWW0 (EC 1.14.13, 1.14.13.), no gene assigned.

Subsystem: Aromatic Compounds Degradation, Toluene Pathway